One subsystem of Path2Models BMID000000140941, a genome-scale metabolic model of Clostridium tetani (strain Massachusetts / E88): 35 reactions and 56 genes.
The model assigns no subsystems; reactions are grouped by the KEGG pathway of their KEGG reaction, so a group may be only a fragment of its pathway. Arrows are two-way because the pipeline did not curate directions.

1. Acetyl-CoA:acetyl-CoA C-acetyltransferase, EC 2.3.1.16, 2.3.1.9
   CoA + acetoacetyl-CoA(4-) <-> 2 acetyl-CoA(4-)  (intracellular)
   Genes: CTC_RS01550

2. pyruvate:ferredoxin 2-oxidoreductase (CoA-acetylating), EC 1.2.7.-, 1.2.7.1
   H(+) + CO(2) + reduced ferredoxin + acetyl-CoA(4-) <-> CoA + oxidized ferredoxin + pyruvate  (intracellular)
   Genes: CTC_RS12970 or porA or CTC_RS12980 or CTC_RS12985 or nifJ or nifJ or CTC_RS04715 or cutC or lpdA or MetaCyc_GJAM_2332_MONOMER or MetaCyc_GJAM_2333_MONOMER or MetaCyc_GJAM_2334_MONOMER or MetaCyc_GJAM_2335_MONOMER

3. (S)-Lactate:NAD+ oxidoreductase, EC 1.1.1.27
   H(+) + NADH(2-) + pyruvate <-> (S)-lactate + NAD(+)  (intracellular)
   Genes: CTC_RS10255 or MetaCyc_GJAM_1834_MONOMER

4. (S)-Lactate:ferricytochrome-c 2-oxidoreductase, EC 1.1.2.3
   2 H(+) + pyruvate + 2 ferrocytochrome c <-> (S)-lactate + 2 ferricytochrome c  (intracellular)
   Genes: CTC_RS10255

5. (S)-Lactate:oxaloacetate oxidoreductase, EC 1.1.99.7
   pyruvate + (S)-malate <-> (S)-lactate + oxaloacetate  (intracellular)
   Genes: CTC_RS10255

6. (S)-lactaldehyde:NAD+ oxidoreductase, EC 1.2.1.-, 1.2.1.21, 1.2.1.22
   H2O + (S)-lactaldehyde + NAD(+) <-> 2 H(+) + NADH(2-) + (S)-lactate  (intracellular)

7. Acetaldehyde:NAD+ oxidoreductase, EC 1.17.1.4, 1.2.1.18, 1.2.1.19, 1.2.1.21, 1.2.1.22, 1.2.1.24, 1.2.1.28, 1.2.1.3, 1.2.1.31, 1.2.1.32, 1.2.1.36, 1.2.1.39, 1.2.1.41, 1.2.1.46, 1.2.1.47, 1.2.1.48, 1.2.1.5, 1.2.1.69, 1.2.1.8, 1.5.1.12
   H2O + acetaldehyde + NAD(+) <-> 2 H(+) + NADH(2-) + acetate  (intracellular)
   Genes: CTC_RS12960

8. ATP:acetate phosphotransferase, EC 2.7.2.1, 2.7.2.15
   acetyl phosphate(2-) + ADP <-> acetate + ATP  (intracellular)
   Genes: CTC_RS06335 or MetaCyc_GJAM_1137_MONOMER

9. Acetyl-CoA:propanoate CoA-transferase, EC 2.8.3.1
   acetate + propionyl-CoA(4-) <-> acetyl-CoA(4-) + propionate  (intracellular)
   Genes: CTC_RS02420 or CTC_RS03530

10. acetaldehyde:NAD+ oxidoreductase (CoA-acetylating), EC 1.2.1.10
   H(+) + NADH(2-) + acetyl-CoA(4-) <-> CoA + acetaldehyde + NAD(+)  (intracellular)
   Genes: adhE or CTC_RS07465 or MetaCyc_GJAM_1329_MONOMER or MetaCyc_GJAM_1994_MONOMER

11. Acetaldehyde:NADP+ oxidoreductase, EC 1.2.1.3, 1.2.1.4, 1.2.1.5
   H2O + NADP(+) + acetaldehyde <-> 2 H(+) + acetate + NADPH  (intracellular)
   Genes: CTC_RS12960

12. diphosphate:acetate phosphotransferase, EC 2.7.2.12
   acetyl phosphate(2-) + phosphate <-> diphosphate(3-) + acetate  (intracellular)
   Genes: CTC_RS06335

13. Acetate:CoA ligase (ADP-forming), EC 6.2.1.13
   CoA + acetate + ATP <-> acetyl-CoA(4-) + ADP + phosphate  (intracellular)
   Genes: MetaCyc_GJAM_445_MONOMER

14. acetyl-CoA:phosphate acetyltransferase, EC 2.3.1.8
   CoA + acetyl phosphate(2-) <-> acetyl-CoA(4-) + phosphate  (intracellular)
   Genes: pta or CTC_RS07460 or MetaCyc_GJAM_1136_MONOMER

15. Acetyl-CoA:formate C-acetyltransferase, EC 1.97.1.4, 2.3.1.54
   CoA + pyruvate <-> acetyl-CoA(4-) + formate  (intracellular)
   Genes: CTC_RS04715 or cutC or lpdA or CTC_RS12970 or porA or CTC_RS12980 or CTC_RS12985 or MetaCyc_GJAM_856_MONOMER or MetaCyc_GJAM_1337_MONOMER

16. Acetyl-CoA:carbon-dioxide ligase (ADP-forming), EC 6.4.1.2
   H(+) + malonyl-CoA(5-) + ADP + phosphate <-> acetyl-CoA(4-) + ATP + bicarbonate  (intracellular)
   Genes: accB or CTC_RS00530 or CTC_RS00535

17. Pyruvate:carbon-dioxide ligase (ADP-forming), EC 6.4.1.1
   pyruvate + ATP + bicarbonate <-> H(+) + oxaloacetate + ADP + phosphate  (intracellular)
   Genes: CTC_RS11435 or MetaCyc_GJAM_2039_MONOMER

18. oxaloacetate carboxy-lyase (pyruvate-forming), EC 1.1.1.38, 1.1.1.40, 4.1.1.-, 4.1.1.3
   H(+) + oxaloacetate <-> CO(2) + pyruvate  (intracellular)
   Genes: CTC_RS11435

19. (S)-malate:NAD+ oxidoreductase (decarboxylating), EC 1.1.1.38, 1.1.1.39, 1.1.1.40, 4.1.1.3
   NAD(+) + (S)-malate <-> NADH(2-) + CO(2) + pyruvate  (intracellular)
   Genes: CTC_RS01795 or CTC_RS12665 or MetaCyc_GJAM_313_MONOMER or MetaCyc_GJAM_2275_MONOMER

20. pyruvate:thiamin diphosphate acetaldehydetransferase (decarboxylating), EC 1.2.4.1, 2.2.1.6, 4.1.1.1
   H(+) + H(+) + pyruvate + Thiamine diphosphate <-> CO(2) + 2-Hydroxyethyl-ThPP  (intracellular)
   Genes: lpdA or CTC_RS12970 or porA or CTC_RS12980 or CTC_RS12985

21. R03270, EC 1.2.4.1
   H(+) + [Dihydrolipoyllysine-residue acetyltransferase] S-acetyldihydrolipoyllysine + Thiamine diphosphate <-> 2-Hydroxyethyl-ThPP + Enzyme N6-(lipoyl)lysine  (intracellular)
   Genes: lpdA or CTC_RS12970 or porA or CTC_RS12980 or CTC_RS12985

22. enzyme N6-(dihydrolipoyl)lysine:NAD+ oxidoreductase, EC 1.8.1.4
   H(+) + NADH(2-) + Enzyme N6-(lipoyl)lysine <-> dihydrolipoylprotein + NAD(+)  (intracellular)
   Genes: lpdA or CTC_RS12970 or porA or CTC_RS12980 or CTC_RS12985

23. acetyl-CoA:enzyme N6-(dihydrolipoyl)lysine S-acetyltransferase, EC 2.3.1.12
   dihydrolipoylprotein + acetyl-CoA(4-) <-> CoA + [Dihydrolipoyllysine-residue acetyltransferase] S-acetyldihydrolipoyllysine  (intracellular)
   Genes: lpdA or CTC_RS12970 or porA or CTC_RS12980 or CTC_RS12985

24. (R)-Lactate:NAD+ oxidoreductase, EC 1.1.1.28
   H(+) + NADH(2-) + pyruvate <-> (R)-lactate + NAD(+)  (intracellular)
   Genes: CTC_RS09465 or MetaCyc_GJAM_1689_MONOMER

25. (R)-S-Lactoylglutathione hydrolase, EC 3.1.2.6
   H(+) + (R)-lactate + glutathione <-> (R)-S-lactoylglutathionate(1-) + H2O  (intracellular)
   Genes: CTC_RS11325 or MetaCyc_GJAM_2017_MONOMER

26. (R)-S-Lactoylglutathione methylglyoxal-lyase (isomerizing), EC 4.4.1.5
   methylglyoxal + glutathione <-> (R)-S-lactoylglutathionate(1-)  (intracellular)
   Genes: MetaCyc_GJAM_2007_MONOMER

27. (S)-malate:NAD+ oxidoreductase, EC 1.1.1.299, 1.1.1.37, 1.1.1.38
   H(+) + NADH(2-) + oxaloacetate <-> NAD(+) + (S)-malate  (intracellular)
   Genes: MetaCyc_GJAM_1834_MONOMER

28. (S)-malate hydro-lyase (fumarate-forming), EC 4.2.1.2
   H2O + fumarate(2-) <-> (S)-malate  (intracellular)
   Genes: CTC_RS13150 or CTC_RS13155 or MetaCyc_GJAM_2367_MONOMER or MetaCyc_GJAM_2368_MONOMER

29. (S)-Malate:NADP+ oxidoreductase(oxaloacetate-decarboxylating), EC 1.1.1.38, 1.1.1.39, 1.1.1.40, 4.1.1.3
   CO(2) + pyruvate + NADPH <-> NADP(+) + (S)-malate  (intracellular)
   Genes: MetaCyc_GJAM_313_MONOMER

30. ATP:oxaloacetate carboxy-lyase (transphosphorylating;phosphoenolpyruvate-forming), EC 4.1.1.49
   CO(2) + ADP + phosphoenolpyruvate <-> ATP + oxaloacetate  (intracellular)

31. ATP:pyruvate 2-O-phosphotransferase, EC 2.7.1.40
   pyruvate + ATP <-> H(+) + ADP + phosphoenolpyruvate  (intracellular)
   Genes: pyk or MetaCyc_GJAM_2299_MONOMER

32. ATP:pyruvate,phosphate phosphotransferase, EC 2.7.9.1
   pyruvate + ATP + phosphate <-> H(+) + diphosphate(3-) + AMP + phosphoenolpyruvate  (intracellular)
   Genes: ppdK or MetaCyc_GJAM_1848_MONOMER

33. NTP:pyruvate O2-phosphotransferase, EC 2.7.1.40
   pyruvate + ribonucleoside triphosphate <-> ribonucleoside diphosphate + phosphoenolpyruvate  (intracellular)
   Genes: pyk

34. ATP:pyruvate,water phosphotransferase, EC 2.7.9.2
   H2O + pyruvate + ATP <-> 2 H(+) + AMP + phosphoenolpyruvate + phosphate  (intracellular)
   Genes: pyk or MetaCyc_GJAM_1848_MONOMER

35. Succinate:ubiquinone oxidoreductase, EC 1.3.5.1
   succinate(2-) + Ubiquinone <-> Ubiquinol + fumarate(2-)  (intracellular)
   Genes: CTC_RS04040 or CTC_RS07740 or CTC_RS07890 or CTC_RS09500

Genes: CTC_RS12960, CTC_RS10255, MetaCyc_GJAM_1834_MONOMER, pyk, MetaCyc_GJAM_2299_MONOMER, lpdA, CTC_RS12970, porA, CTC_RS12980, CTC_RS12985, nifJ, CTC_RS04715, cutC, MetaCyc_GJAM_2332_MONOMER, MetaCyc_GJAM_2333_MONOMER, MetaCyc_GJAM_2334_MONOMER, MetaCyc_GJAM_2335_MONOMER, CTC_RS13150, CTC_RS13155, MetaCyc_GJAM_2367_MONOMER, MetaCyc_GJAM_2368_MONOMER, CTC_RS11435, MetaCyc_GJAM_2039_MONOMER, CTC_RS01550, adhE, CTC_RS07465, MetaCyc_GJAM_1329_MONOMER, MetaCyc_GJAM_1994_MONOMER, pta, CTC_RS07460, MetaCyc_GJAM_1136_MONOMER, CTC_RS06335, MetaCyc_GJAM_1137_MONOMER, ppdK, MetaCyc_GJAM_1848_MONOMER, CTC_RS09465, MetaCyc_GJAM_1689_MONOMER, CTC_RS11325, MetaCyc_GJAM_2017_MONOMER, CTC_RS01795, CTC_RS12665, MetaCyc_GJAM_313_MONOMER, MetaCyc_GJAM_2275_MONOMER, MetaCyc_GJAM_856_MONOMER, MetaCyc_GJAM_1337_MONOMER, CTC_RS02420, CTC_RS03530, accB, CTC_RS00530, CTC_RS00535, CTC_RS04040, CTC_RS07740, CTC_RS07890, CTC_RS09500, MetaCyc_GJAM_2007_MONOMER, MetaCyc_GJAM_445_MONOMER

Subsystem: Pyruvate metabolism